Lysine metabolism in Escherichia fergusonii ATCC 35469
Subsystem of AGORA 1.03 Escherichia fergusonii ATCC 35469, a genome-scale metabolic model of Escherichia fergusonii ATCC 35469. It holds 9 reactions and 10 genes.

reaction | equation | compartment | EC | gene rule | PMID
3-aminobutyryl-CoA ammonia-lyase | L-3-Aminobutyryl-CoA + H+ -> crotonoyl-CoA(4-) + Ammonium | cytosol | - | g.2499.peg.3463 | -
Lysine biosynthesis AAA pathway 2/AcetylCoA to Lysine | N2-Acetyl-L-aminoadipyl-delta-phosphate + NADPH -> N2-Acetyl-L-aminoadipate semialdehyde + NADP+ + phosphate | cytosol | - | g.2499.peg.4326 or g.2499.peg.2622 | -
L-2-Amino-6-oxopimelate conversion to 2,3,4,5-Tetrahydrodipicolinate (spontaneous) | L-2-Amino-6-oxopimelate -> H2O + H+ + 2,3,4,5-Tetrahydrodipicolinate | cytosol | - | unknown gene | -
tetrahydrodipicolinate succinylase | H2O + Succinyl-CoA + 2,3,4,5-Tetrahydrodipicolinate -> CoA + N-Succinyl-2-L-amino-6-oxoheptanedioate | cytosol | 2.3.1.117 | g.2499.peg.1494 or g.2499.peg.1494 | -
succinyldiaminopimelate transaminase | 2-Oxoglutarate + N-Succinyl-LL-2,6-diaminoheptanedioate <-> L-glutamate(1-) + N-Succinyl-2-L-amino-6-oxoheptanedioate | cytosol | 2.6.1.17 | g.2499.peg.2356 | -
succinyl-diaminopimelate desuccinylase | H2O + N-Succinyl-LL-2,6-diaminoheptanedioate -> LL-2,6-Diaminoheptanedioate + Succinate | cytosol | 3.5.1.18 | g.2499.peg.4121 | -
diaminopimelate epimerase | LL-2,6-Diaminoheptanedioate <-> meso-2,6-Diaminoheptanedioate | cytosol | 5.1.1.7 | g.2499.peg.2434 | -
diaminopimelate decarboxylase | meso-2,6-Diaminoheptanedioate + H+ -> CO2 + L-lysinium(1+) | cytosol | 4.1.1.20 | g.2499.peg.1823 | -
lysine decarboxylase | H+ + L-lysinium(1+) -> 1,5-Diaminopentane + CO2 | cytosol | 4.1.1.18 | g.2499.peg.761 or g.2499.peg.1536 | -